Synthesis and degradation of ketone bodies in Methanosarcina acetivorans (strain ATCC 35395 / DSM 2834 / JCM 12185 / C2A)
Subsystem of Path2Models BMID000000141989, a genome-scale metabolic model of Methanosarcina acetivorans (strain ATCC 35395 / DSM 2834 / JCM 12185 / C2A). It holds 2 reactions and 2 genes.
The model assigns no subsystems; reactions are grouped by the KEGG pathway of their KEGG reaction, so a group may be only a fragment of its pathway. Arrows are two-way because the pipeline did not curate directions.

1. acetyl-CoA:acetoacetyl-CoA C-acetyltransferase (thioester-hydrolysing, carboxymethyl-forming) (MNXR2982_i), EC 2.3.3.10, 4.1.3.5
   H(+) + CoA + (3S)-3-hydroxy-3-methylglutaryl-CoA(5-) <-> acetoacetyl-CoA(4-) + H2O + acetyl-CoA(4-)  (intracellular)
   Genes: MA_RS21095

2. Acetyl-CoA:acetyl-CoA C-acetyltransferase (MNXR341_i), EC 2.3.1.16, 2.3.1.9
   CoA + acetoacetyl-CoA(4-) <-> 2 acetyl-CoA(4-)  (intracellular)
   Genes: MA_RS21100

Genes: MA_RS21100, MA_RS21095